Pathway: Metabolic pathways - Clavibacter nebraskensis (part 6 of 6)
KEGG pathway cmc01100
Organism: Clavibacter nebraskensis (Prokaryotes > Bacteria > Actinomycetota > Clavibacter)
Genes are placed on KEGG's reference pathway by orthology. The organism may not use every step.

## Further reactions
  Propanoate <=> Propanoyl-CoA. ATP + Propanoate + CoA <=> AMP + Diphosphate + Propanoyl-CoA (R00925, EC 6.2.1.1). Catalysed by acetyl-CoA synthetase: acsA1, acsA2, CMN_01911.
  Propanoate <=> Propanoyl phosphate. ATP + Propanoate <=> ADP + Propanoyl phosphate (R01353, EC 2.7.2.1). Catalysed by acetate kinase: ackA2, ackA1.
  D-Tagatose 6-phosphate <=> D-Tagatose 1,6-bisphosphate. D-Tagatose 6-phosphate + ATP <=> D-Tagatose 1,6-bisphosphate + ADP (R03236, EC 2.7.1.11). Catalysed by ATP-dependent phosphofructokinase / diphosphate-dependent phosphofructokinase: pfkA.
  myo-Inositol 4-phosphate <=> myo-Inositol. myo-Inositol 4-phosphate + H2O <=> myo-Inositol + Orthophosphate (R01186, EC 3.1.3.25). Catalysed by myo-inositol-1(or 4)-monophosphatase: CMN_01874, suhB.
  Glycerone <=> Glycerone phosphate. Phosphoenolpyruvate + Glycerone <=> Pyruvate + Glycerone phosphate (R01012, EC 2.7.1.121). Catalysed by phosphoenolpyruvate---glycerone phosphotransferase subunit DhaK: dhaK (CMN_01806); phosphoenolpyruvate---glycerone phosphotransferase subunit DhaL: dhaL (CMN_01805); phosphoenolpyruvate---glycerone phosphotransferase subunit DhaM: dhaM (CMN_01804).
  4-Aminobutyraldehyde <=> 4-Aminobutanoate. 4-Aminobutyraldehyde + NADP+ + H2O <=> 4-Aminobutanoate + NADPH + H+ (R01986, EC 1.2.1.3). Catalysed by aldehyde dehydrogenase (NAD+): CMN_00223.
  4-Aminobutyraldehyde <=> 4-Aminobutanoate. 4-Aminobutyraldehyde + NAD+ + H2O <=> 4-Aminobutanoate + NADH + H+ (R02549, EC 1.2.1.3). Catalysed by aldehyde dehydrogenase (NAD+): CMN_00223.
  Putrescine <=> N-Acetylputrescine. Acetyl-CoA + Putrescine <=> CoA + N-Acetylputrescine (R01154, EC 2.3.1.57). Catalysed by diamine N-acetyltransferase: CMN_02493.
  3,4-Dihydroxymandelaldehyde <=> 3,4-Dihydroxyphenylethyleneglycol. 3,4-Dihydroxyphenylethyleneglycol + NAD+ <=> 3,4-Dihydroxymandelaldehyde + NADH + H+ (R04880, EC 1.1.1.1). Catalysed by alcohol dehydrogenase, propanol-preferring: CMN_02091.
  L-Glutamate 5-semialdehyde <=> L-Glutamate. L-Glutamate 5-semialdehyde + NAD+ + H2O <=> L-Glutamate + NADH + H+ (R00245, EC 1.2.1.88). Catalysed by RHH-type transcriptional regulator, proline utilization regulon repressor / proline dehydrogenase / delta 1-pyrroline-5-carboxylate dehydrogenase: putA.
  D-Galactose <=> D-Tagatose (R13545, EC 5.3.1.4). Catalysed by L-arabinose isomerase: araA.
  UDP-L-arabinose <=> UDP-L-arabinofuranose (R09009, EC 5.4.99.9). Catalysed by UDP-galactopyranose mutase: glfA.
  Arabinan <=> L-Arabinose. Arabinan + H2O <=> Arabinan + L-Arabinose (R01762, EC 3.2.1.55). Catalysed by alpha-L-arabinofuranosidase: abfA1 (CMN_00278), abfA2 (CMN_02382).
  Lactose <=> alpha-D-Glucose + D-Galactose. Lactose + H2O <=> alpha-D-Glucose + D-Galactose (R01678, EC 3.2.1.23). Catalysed by beta-galactosidase: bgaA (CMN_00329), lacZ (CMN_02074).
  Raffinose <=> Sucrose. Raffinose + H2O <=> D-Galactose + Sucrose (R01103, EC 3.2.1.22). Catalysed by alpha-galactosidase: agaA (CMN_00289).
  Raffinose <=> Melibiose. Raffinose + H2O <=> Melibiose + D-Fructose (R02410, EC 3.2.1.26). Catalysed by beta-fructofuranosidase: CMN_00377.
  Melibiose <=> D-Glucose. Melibiose + H2O <=> D-Galactose + D-Glucose (R01101, EC 3.2.1.22). Catalysed by alpha-galactosidase: agaA.
  Stachyose <=> D-Gal alpha 1->6D-Gal alpha 1->6D-Glucose. Stachyose + H2O <=> D-Gal alpha 1->6D-Gal alpha 1->6D-Glucose + D-Fructose (R03635, EC 3.2.1.26). Catalysed by beta-fructofuranosidase: CMN_00377.
  D-Gal alpha 1->6D-Gal alpha 1->6D-Glucose <=> D-Galactose. D-Gal alpha 1->6D-Gal alpha 1->6D-Glucose + H2O <=> D-Galactose + Melibiose (R05549, EC 3.2.1.22). Catalysed by alpha-galactosidase: agaA.
  Raffinose <=> Stachyose. Stachyose + H2O <=> Raffinose + D-Galactose (R03634, EC 3.2.1.22). Catalysed by alpha-galactosidase: agaA.
  sn-Glycerol 3-phosphate <=> Glycerol. sn-Glycerol 3-phosphate + H2O <=> Glycerol + Orthophosphate (R00841, EC 3.1.3.21). Catalysed by glycerol-1-phosphatase: CMN_01949.
  sn-Glycerol 3-phosphate <=> Glycerone phosphate. sn-Glycerol 3-phosphate + NAD+ <=> Glycerone phosphate + NADH + H+ (R00842, EC 1.1.1.94). Catalysed by glycerol-3-phosphate dehydrogenase (NAD(P)+): gpsA (CMN_01317).
  sn-Glycerol 3-phosphate <=> Glycerone phosphate. sn-Glycerol 3-phosphate + NADP+ <=> Glycerone phosphate + NADPH + H+ (R00844, EC 1.1.1.94). Catalysed by glycerol-3-phosphate dehydrogenase (NAD(P)+): gpsA.
  sn-Glycerol 3-phosphate <=> Glycerol. ATP + Glycerol <=> ADP + sn-Glycerol 3-phosphate (R00847, EC 2.7.1.30). Catalysed by glycerol kinase: glpK (CMN_01808).
  sn-Glycerol 3-phosphate <=> Glycerone phosphate. sn-Glycerol 3-phosphate + FAD <=> Glycerone phosphate + FADH2 (R00848, EC 1.1.5.3). Catalysed by glycerol-3-phosphate dehydrogenase: glpD (CMN_01800).
  N-Acetyl-D-glucosamine 6-phosphate <=> D-Glucosamine 6-phosphate. N-Acetyl-D-glucosamine 6-phosphate + H2O <=> D-Glucosamine 6-phosphate + Acetate (R02059, EC 3.5.1.25). Catalysed by N-acetylglucosamine-6-phosphate deacetylase: unnamed (CMN_02097).
  Lactosylceramide <=> Globotriaosylceramide. H2O + Globotriaosylceramide <=> D-Galactose + Lactosylceramide (R05961, EC 3.2.1.22). Catalysed by alpha-galactosidase: agaA.
  Pectate <=> D-Galacturonate. Pectate + H2O <=> D-Galacturonate + Pectate (R01982, EC 3.2.1.15). Catalysed by polygalacturonase: pgaA.
  Pectate <=> 4-(4-Deoxy-alpha-D-gluc-4-enuronosyl)-D-galacturonate. Pectate <=> 4-(4-Deoxy-alpha-D-gluc-4-enuronosyl)-D-galacturonate + Pectate (R02361, EC 4.2.2.2). Catalysed by pectate lyase: CMN_02654.
  CDP-diacylglycerol <=> Phosphatidylglycerophosphate. CDP-diacylglycerol + sn-Glycerol 3-phosphate <=> CMP + Phosphatidylglycerophosphate (R01801, EC 2.7.8.5). Catalysed by CDP-diacylglycerol---glycerol-3-phosphate 3-phosphatidyltransferase: pgsA (CMN_01991).
  Cardiolipin <=> Phosphatidylglycerol. 2 Phosphatidylglycerol <=> Cardiolipin + Glycerol (R07390, EC 2.7.8.-). Catalysed by cardiolipin synthase A/B: CMN_02764.
  D-Glucose 6-phosphate <=> D-Glucose. ATP + D-Glucose <=> ADP + D-Glucose 6-phosphate (R00299, EC 2.7.1.2). Catalysed by glucokinase: nagC; glucokinase: glkA.
  D-Glucose 6-phosphate <=> D-Fructose 6-phosphate (R00771, EC 5.3.1.9). Catalysed by glucose-6-phosphate isomerase: pgiA.
  Lactosylceramide <=> Glucosylceramide. Lactosylceramide + H2O <=> Glucosylceramide + D-Galactose (R03355, EC 3.2.1.23). Catalysed by beta-galactosidase: bgaA, lacZ.
  Glutathione <=> Cys-Gly. Glutathione + H2O <=> Cys-Gly + L-Glutamate (R00494, EC 3.4.19.13). Catalysed by gamma-glutamyltranspeptidase / glutathione hydrolase: ggtA (CMN_01901).
  Cys-Gly <=> Glycine + L-Cysteine. Cys-Gly + H2O <=> L-Cysteine + Glycine (R00899, EC 3.4.11.1, 3.4.11.2). Catalysed by leucyl aminopeptidase: pepA (CMN_01623); aminopeptidase N: pepN (CMN_01433).
  Glutathione <=> (5-L-Glutamyl)-L-amino acid. Glutathione + L-Amino acid <=> Cys-Gly + (5-L-Glutamyl)-L-amino acid (R01262, EC 2.3.2.2). Catalysed by gamma-glutamyltranspeptidase / glutathione hydrolase: ggtA.
  R-S-Glutathione <=> R-S-Cysteinylglycine. R-S-Glutathione + H2O <=> R-S-Cysteinylglycine + L-Glutamate (R03916, EC 2.3.2.2). Catalysed by gamma-glutamyltranspeptidase / glutathione hydrolase: ggtA.
  R-S-Cysteinylglycine <=> S-Substituted L-cysteine. R-S-Cysteinylglycine + H2O <=> S-Substituted L-cysteine + Glycine (R04951, EC 3.4.11.1, 3.4.11.2). Catalysed by leucyl aminopeptidase: pepA; aminopeptidase N: pepN.
  Glutathione disulfide <=> Glutathione. Hydrogen peroxide + 2 Glutathione <=> Glutathione disulfide + 2 H2O (R00274, EC 1.11.1.9). Catalysed by glutathione peroxidase: CMN_01801.
  Peptide <=> L-Proline. Peptide + H2O <=> L-Proline + Peptide (R00135, EC 3.4.11.5). Catalysed by proline iminopeptidase: pipB (CMN_00774).
  L-Asparagine <=> L-Aspartate. L-Asparagine + H2O <=> L-Aspartate + Ammonia (R00485, EC 3.5.1.1). Catalysed by L-asparaginase: ansA (CMN_01116).
  ITP <=> IMP. ITP + H2O <=> IMP + Diphosphate (R00720, EC 3.6.1.66). Catalysed by XTP/dITP diphosphohydrolase: ntpA.
  ITP <=> IDP. ATP + IDP <=> ADP + ITP (R00722, EC 2.7.4.6). Catalysed by nucleoside-diphosphate kinase: ndkA.
  Ethanol <=> Acetaldehyde. Ethanol + NADP+ <=> Acetaldehyde + NADPH + H+ (R00746, EC 1.1.1.2). Catalysed by alcohol dehydrogenase (NADP+): adhA (CMN_00621).
  Ethanol <=> Acetaldehyde. Ethanol + NAD+ <=> Acetaldehyde + NADH + H+ (R00754, EC 1.1.1.1). Catalysed by alcohol dehydrogenase, propanol-preferring: CMN_02091.
  Dolichyl phosphate D-mannose <=> GDP-mannose + Dolichyl phosphate. GDP-mannose + Dolichyl phosphate <=> GDP + Dolichyl phosphate D-mannose (R01009, EC 2.4.1.83). Catalysed by dolichol-phosphate mannosyltransferase: CMN_02042.
  D-Ribose <=> D-Ribose 5-phosphate. ATP + D-Ribose <=> ADP + D-Ribose 5-phosphate (R01051, EC 2.7.1.15). Catalysed by ribokinase: CMN_00324, CMN_00904.
  O-Acetyl-L-homoserine <=> L-Homocysteine. O-Acetyl-L-homoserine + Hydrogen sulfide <=> L-Homocysteine + Acetate (R01287, EC 2.5.1.49). Catalysed by O-acetylhomoserine (thiol)-lyase: metY, CMN_02355.
  D-Xylose <=> D-Xylulose (R01432, EC 5.3.1.5). Catalysed by xylose isomerase: xylA.
  D-Xylose <=> Xylitol. Xylitol + Oxygen <=> D-Xylose + Hydrogen peroxide (R07152, EC 1.1.3.41). Catalysed by alditol oxidase: CMN_02075.
  Deoxycytidine <=> dCMP. dCMP + H2O <=> Deoxycytidine + Orthophosphate (R01664, EC 3.1.3.5). Catalysed by 5'-nucleotidase: CMN_01095; 5'-nucleotidase: nagD.
  Pyridoxal <=> Pyridoxine. Pyridoxine + NADP+ <=> Pyridoxal + NADPH + H+ (R01708, EC 1.1.1.65). Catalysed by pyridoxine 4-dehydrogenase: CMN_01502, CMN_02799.
  Pyridoxal <=> Pyridoxamine. Pyridoxamine + H2O + Oxygen <=> Pyridoxal + Ammonia + Hydrogen peroxide (R01710, EC 1.4.3.5). Catalysed by pyridoxamine 5'-phosphate oxidase: unnamed.
  Pyridoxal <=> Pyridoxine. Pyridoxine + Oxygen <=> Pyridoxal + Hydrogen peroxide (R01711, EC 1.4.3.5). Catalysed by pyridoxamine 5'-phosphate oxidase: unnamed.
  O-Acetyl-L-homoserine <=> L-Homoserine. Acetyl-CoA + L-Homoserine <=> CoA + O-Acetyl-L-homoserine (R01776, EC 2.3.1.31). Catalysed by homoserine O-acetyltransferase/O-succinyltransferase: metX.
  O-Acetyl-L-homoserine <=> L-Homocysteine. O-Acetyl-L-homoserine + Thiosulfate + Thioredoxin + H+ <=> L-Homocysteine + Sulfite + Thioredoxin disulfide + Acetate (R02026). Catalysed by cystathionine gamma-synthase: metB; O-acetylhomoserine (thiol)-lyase: metY, CMN_02355.
  Imidazole-4-acetaldehyde <=> Imidazole-4-acetate. Imidazole-4-acetaldehyde + NAD+ + H2O <=> Imidazole-4-acetate + NADH + H+ (R04065, EC 1.2.1.3). Catalysed by aldehyde dehydrogenase (NAD+): CMN_00223.
  Mannitol <=> D-Mannitol 1-phosphate. D-Mannitol 1-phosphate + H2O <=> Mannitol + Orthophosphate (R02167, EC 3.1.3.22). Catalysed by mannitol-1-/sugar-/sorbitol-6-phosphatase: CMN_00161.
  D-Mannitol 1-phosphate <=> D-Fructose 6-phosphate. D-Mannitol 1-phosphate + NAD+ <=> D-Fructose 6-phosphate + NADH + H+ (R00758, EC 1.1.1.17). Catalysed by mannitol-1-phosphate 5-dehydrogenase: mtlD (CMN_02545).
  Nicotinamide-beta-riboside <=> Nicotinamide. Nicotinamide-beta-riboside + Orthophosphate <=> Nicotinamide + alpha-D-Ribose 1-phosphate (R02294, EC 2.4.2.1). Catalysed by purine-nucleoside phosphorylase: punA.
  Nicotinamide-beta-riboside <=> Nicotinamide D-ribonucleotide. Nicotinamide D-ribonucleotide + H2O <=> Nicotinamide-beta-riboside + Orthophosphate (R02323, EC 3.1.3.5). Catalysed by 5'-nucleotidase: CMN_01095; 5'-nucleotidase: nagD.
  Nicotinamide D-ribonucleotide <=> NAD+. NAD+ + H2O <=> AMP + Nicotinamide D-ribonucleotide (R00103, EC 3.6.1.22). Catalysed by NAD+ diphosphatase: CMN_01169.
  Nicotinamide D-ribonucleotide <=> NAD+. ATP + Nicotinamide D-ribonucleotide <=> Diphosphate + NAD+ (R00137, EC 2.7.7.18). Catalysed by nicotinate-nucleotide adenylyltransferase: nadD.
  Nicotinamide D-ribonucleotide <=> Nicotinate D-ribonucleotide. Nicotinamide D-ribonucleotide + H2O <=> Nicotinate D-ribonucleotide + Ammonia (R02322, EC 3.5.1.42). Catalysed by nicotinamide-nucleotide amidase: CMN_01990.
  Deoxycytidine <=> Deoxyuridine. Deoxycytidine + H2O <=> Deoxyuridine + Ammonia (R02485, EC 3.5.4.5). Catalysed by cytidine deaminase: cddA.
  Deoxyuridine <=> dUMP. ATP + Deoxyuridine <=> ADP + dUMP (R02099, EC 2.7.1.21). Catalysed by thymidine kinase: tdkA.
  Deoxyuridine <=> dUMP. dUMP + H2O <=> Deoxyuridine + Orthophosphate (R02102, EC 3.1.3.5). Catalysed by 5'-nucleotidase: CMN_01095; 5'-nucleotidase: nagD.
  Deoxyuridine <=> Uracil. Deoxyuridine + Orthophosphate <=> Uracil + 2-Deoxy-D-ribose 1-phosphate (R02484, EC 2.4.2.4, 2.4.2.1). Catalysed by thymidine phosphorylase: deoA; purine-nucleoside phosphorylase: punA.
  Mannitol <=> D-Mannitol 1-phosphate. Protein N(pi)-phospho-L-histidine + Mannitol <=> Protein histidine + D-Mannitol 1-phosphate (R02704, EC 2.7.1.197). Catalysed by mannitol PTS system EIIA component: CMN_01734, mtlA (CMN_02546); mannitol PTS system EIICBA or EIICB component: mtlB (CMN_02547).
  beta-D-Fructose 6-phosphate <=> alpha-D-Glucose 6-phosphate. alpha-D-Glucose 6-phosphate <=> beta-D-Fructose 6-phosphate (R02740, EC 5.3.1.9). Catalysed by glucose-6-phosphate isomerase: pgiA.
  2-Deoxy-D-ribose 5-phosphate <=> D-Glyceraldehyde 3-phosphate. 2-Deoxy-D-ribose 5-phosphate <=> D-Glyceraldehyde 3-phosphate + Acetaldehyde (R01066, EC 4.1.2.4). Catalysed by deoxyribose-phosphate aldolase: deoC (CMN_02888).
  2-Deoxy-D-ribose 5-phosphate <=> Deoxyribose. 2-Deoxy-D-ribose 5-phosphate + ADP <=> Deoxyribose + ATP (R02750, EC 2.7.1.15). Catalysed by ribokinase: CMN_00324, CMN_00904.
  3-Oxoacyl-[acyl-carrier protein] <=> (3R)-3-Hydroxyacyl-[acyl-carrier protein]. (3R)-3-Hydroxyacyl-[acyl-carrier protein] + NADP+ <=> 3-Oxoacyl-[acyl-carrier protein] + NADPH + H+ (R02767, EC 1.1.1.100). Catalysed by 3-oxoacyl-[acyl-carrier protein] reductase: CMN_00404, CMN_01112, CMN_01113, CMN_01772.
  UDP-N-acetylmuramoyl-L-alanine <=> UDP-N-acetylmuramoyl-L-alanyl-D-glutamate. ATP + UDP-N-acetylmuramoyl-L-alanine + D-Glutamate <=> ADP + Orthophosphate + UDP-N-acetylmuramoyl-L-alanyl-D-glutamate (R02783, EC 6.3.2.9). Catalysed by UDP-N-acetylmuramoylalanine--D-glutamate ligase: murD (CMN_01839).
  UDP-N-acetylmuramoyl-L-alanyl-gamma-D-glutamyl-L-lysine <=> UDPMurNAc(oyl-L-Ala-D-gamma-Glu-L-Lys-D-Ala-D-Ala). ATP + UDP-N-acetylmuramoyl-L-alanyl-gamma-D-glutamyl-L-lysine + D-Alanyl-D-alanine <=> ADP + Orthophosphate + UDPMurNAc(oyl-L-Ala-D-gamma-Glu-L-Lys-D-Ala-D-Ala) (R04573, EC 6.3.2.10). Catalysed by UDP-N-acetylmuramoyl-tripeptide--D-alanyl-D-alanine ligase: murF.
  UDPMurNAc(oyl-L-Ala-D-gamma-Glu-L-Lys-D-Ala-D-Ala) <=> MurAc(oyl-L-Ala-D-gamma-Glu-L-Lys-D-Ala-D-Ala)-diphospho-undecaprenol. UDPMurNAc(oyl-L-Ala-D-gamma-Glu-L-Lys-D-Ala-D-Ala) + di-trans,poly-cis-Undecaprenyl phosphate <=> UMP + MurAc(oyl-L-Ala-D-gamma-Glu-L-Lys-D-Ala-D-Ala)-diphospho-undecaprenol (R05629, EC 2.7.8.13). Catalysed by phospho-N-acetylmuramoyl-pentapeptide-transferase: mraY.
  MurAc(oyl-L-Ala-D-gamma-Glu-L-Lys-D-Ala-D-Ala)-diphospho-undecaprenol <=> Undecaprenyl-diphospho-N-acetylmuramoyl-(N-acetylglucosamine)-L-alanyl-gamma-D-glutamyl-L-lysyl-D-alanyl-D-alanine. MurAc(oyl-L-Ala-D-gamma-Glu-L-Lys-D-Ala-D-Ala)-diphospho-undecaprenol + UDP-N-acetyl-alpha-D-glucosamine <=> Undecaprenyl-diphospho-N-acetylmuramoyl-(N-acetylglucosamine)-L-alanyl-gamma-D-glutamyl-L-lysyl-D-alanyl-D-alanine + UDP (R05662, EC 2.4.1.227). Catalysed by UDP-N-acetylglucosamine--N-acetylmuramyl-(pentapeptide) pyrophosphoryl-undecaprenol N-acetylglucosamine transferase: murG.
  Undecaprenyl-diphospho-N-acetylmuramoyl-(N-acetylglucosamine)-L-alanyl-gamma-D-glutamyl-L-lysyl-D-alanyl-D-alanine <=> Undecaprenyl-diphospho-N-acetylmuramoyl-(N-acetylglucosamine)-L-alanyl-D-isoglutaminyl-L-lysyl-D-alanyl-D-alanine. ATP + Undecaprenyl-diphospho-N-acetylmuramoyl-(N-acetylglucosamine)-L-alanyl-gamma-D-glutamyl-L-lysyl-D-alanyl-D-alanine + Ammonia <=> ADP + Orthophosphate + Undecaprenyl-diphospho-N-acetylmuramoyl-(N-acetylglucosamine)-L-alanyl-D-isoglutaminyl-L-lysyl-D-alanyl-D-alanine (R05030, EC 6.3.5.13). Catalysed by lipid II isoglutaminyl synthase (glutamine-hydrolysing): murX (CMN_01627).
  XTP <=> Xanthosine 5'-phosphate. XTP + H2O <=> Xanthosine 5'-phosphate + Diphosphate (R02720, EC 3.6.1.66). Catalysed by XTP/dITP diphosphohydrolase: ntpA.
  Pantetheine <=> Pantetheine 4'-phosphate. ATP + Pantetheine <=> ADP + Pantetheine 4'-phosphate (R02971, EC 2.7.1.33). Catalysed by type I pantothenate kinase: coaA.
  3-Mercaptolactate <=> Mercaptopyruvate. 3-Mercaptolactate + NAD+ <=> Mercaptopyruvate + NADH + H+ (R03104, EC 1.1.1.27). Catalysed by L-lactate dehydrogenase: CMN_00095.
  UDP-N-acetylmuramoyl-L-alanine <=> UDP-N-acetylmuramate. ATP + UDP-N-acetylmuramate + L-Alanine <=> ADP + Orthophosphate + UDP-N-acetylmuramoyl-L-alanine (R03193, EC 6.3.2.8). Catalysed by UDP-N-acetylmuramate--alanine ligase: murC (CMN_01836).
  O-Acetyl-L-homoserine <=> L-Cystathionine. O-Acetyl-L-homoserine + L-Cysteine <=> L-Cystathionine + Acetate (R03217, EC 2.5.1.48). Catalysed by cystathionine gamma-synthase: metB.
  4-Trimethylammoniobutanal <=> 4-Trimethylammoniobutanoate. 4-Trimethylammoniobutanal + NAD+ + H2O <=> 4-Trimethylammoniobutanoate + NADH + H+ (R03283, EC 1.2.1.3). Catalysed by aldehyde dehydrogenase (NAD+): CMN_00223.
  Carbamate <=> Carbamoyl phosphate. ATP + Carbamate <=> ADP + Carbamoyl phosphate (R01395, EC 6.3.5.5). Catalysed by carbamoyl-phosphate synthase large subunit: carB; carbamoyl-phosphate synthase small subunit: carA.
  D-Allose 6-phosphate <=> D-Allulose 6-phosphate (R09030, EC 5.3.1.6). Catalysed by ribose 5-phosphate isomerase B: rpiB, rpiA.
  L-Selenocysteine <=> L-Alanine + Hydrogen selenide. L-Selenocysteine + Reduced acceptor <=> Hydrogen selenide + L-Alanine + Acceptor (R03599, EC 4.4.1.16). Catalysed by cysteine desulfurase / selenocysteine lyase: CMN_02163.
  Phylloquinone <=> Phylloquinol. Phylloquinone + NADH + H+ <=> Phylloquinol + NAD+ (R03816, EC 1.6.5.2). Catalysed by NAD(P)H dehydrogenase (quinone): CMN_00520, CMN_02329; NAD(P)H dehydrogenase (quinone): CMN_02796, CMN_02864.
  Glutaminyl-tRNA <=> L-Glutamyl-tRNA(Gln). Glutaminyl-tRNA + L-Glutamate + Orthophosphate + ADP <=> L-Glutamyl-tRNA(Gln) + L-Glutamine + ATP + H2O (R03905, EC 6.3.5.7). Catalysed by aspartyl-tRNA(Asn)/glutamyl-tRNA(Gln) amidotransferase subunit A: gatA (CMN_01380); aspartyl-tRNA(Asn)/glutamyl-tRNA(Gln) amidotransferase subunit B: gatB (CMN_01381); aspartyl-tRNA(Asn)/glutamyl-tRNA(Gln) amidotransferase subunit C: gatC (CMN_01379).
  alpha-D-Galactosyl-(1->4)-beta-D-galactosyl-(1->4)-beta-D-glucosyl-(1<->1)-ceramide <=> Lactosylceramide. alpha-D-Galactosyl-(1->4)-beta-D-galactosyl-(1->4)-beta-D-glucosyl-(1<->1)-ceramide + H2O <=> D-Galactose + Lactosylceramide (R03618, EC 3.2.1.22). Catalysed by alpha-galactosidase: agaA.
  Phenylpropanoate <=> cis-3-(Carboxy-ethyl)-3,5-cyclo-hexadiene-1,2-diol. Phenylpropanoate + Oxygen + NADH + H+ <=> cis-3-(Carboxy-ethyl)-3,5-cyclo-hexadiene-1,2-diol + NAD+ (R06782, EC 1.14.12.19). Catalysed by 3-phenylpropionate/trans-cinnamate dioxygenase ferredoxin component: CMN_01709.
  5-Hydroxyindoleacetaldehyde <=> 5-Hydroxyindoleacetate. 5-Hydroxyindoleacetaldehyde + NAD+ + H2O <=> 5-Hydroxyindoleacetate + H+ + NADH (R04903, EC 1.2.1.3). Catalysed by aldehyde dehydrogenase (NAD+): CMN_00223.
  L-Selenocysteine <=> L-Selenocystathionine. O-Phosphorylhomoserine + L-Selenocysteine <=> L-Selenocystathionine + Orthophosphate (R04944, EC 2.5.1.48). Catalysed by cystathionine gamma-synthase: metB.
  Selenohomocysteine <=> L-Selenomethionine. Selenohomocysteine + 5-Methyltetrahydropteroyltri-L-glutamate <=> L-Selenomethionine + Tetrahydropteroyltri-L-glutamate (R09365, EC 2.1.1.14). Catalysed by 5-methyltetrahydropteroyltriglutamate--homocysteine methyltransferase: metE2.
  L-Selenomethionine <=> Selenomethionyl-tRNA(Met). ATP + L-Selenomethionine + tRNA(Met) <=> AMP + Diphosphate + Selenomethionyl-tRNA(Met) (R04773, EC 6.1.1.10). Catalysed by methionyl-tRNA synthetase: CMN_00688, metG (CMN_02326).
  L-Selenocysteine <=> L-Selenocystathionine. O-Succinyl-L-homoserine + L-Selenocysteine <=> L-Selenocystathionine + Succinate (R04946, EC 2.5.1.48). Catalysed by cystathionine gamma-synthase: metB.
  trans-3-Chloroacrylic acid <=> trans-3-Chloroallyl aldehyde. trans-3-Chloroallyl aldehyde + H2O <=> trans-3-Chloroacrylic acid + 2 H+ (R05237, EC 1.2.1.3). Catalysed by aldehyde dehydrogenase (NAD+): CMN_00223.
  trans-3-Chloroallyl aldehyde <=> trans-3-Chloro-2-propene-1-ol. trans-3-Chloro-2-propene-1-ol + NAD+ <=> trans-3-Chloroallyl aldehyde + NADH + H+ (R05233, EC 1.1.1.1). Catalysed by alcohol dehydrogenase, propanol-preferring: CMN_02091.
  cis-3-Chloroacrylic acid <=> cis-3-Chloroallyl aldehyde. cis-3-Chloroallyl aldehyde + H2O <=> cis-3-Chloroacrylic acid + 2 H+ (R05238, EC 1.2.1.3). Catalysed by aldehyde dehydrogenase (NAD+): CMN_00223.
  cis-3-Chloroallyl aldehyde <=> cis-3-Chloro-2-propene-1-ol. cis-3-Chloro-2-propene-1-ol + NAD+ <=> cis-3-Chloroallyl aldehyde + NADH + H+ (R05234, EC 1.1.1.1). Catalysed by alcohol dehydrogenase, propanol-preferring: CMN_02091.
  Chloroacetic acid <=> Chloroacetaldehyde. Chloroacetaldehyde + NAD+ + H2O <=> Chloroacetic acid + NADH + H+ (R05286, EC 1.2.1.3). Catalysed by aldehyde dehydrogenase (NAD+): CMN_00223.
  Adipate semialdehyde <=> Adipate. Adipate semialdehyde + NADP+ + H2O <=> Adipate + NADPH + H+ (R05099, EC 1.2.1.4). Catalysed by NADP-dependent aldehyde dehydrogenase: CMN_00768.
  cis-2-Chloro-4-carboxymethylenebut-2-en-1,4-olide <=> 2-Chloromaleylacetate. cis-2-Chloro-4-carboxymethylenebut-2-en-1,4-olide + H2O <=> 2-Chloromaleylacetate (R05511, EC 3.1.1.45). Catalysed by carboxymethylenebutenolidase: CMN_01498, CMN_02891.
  4-Chlorocatechol <=> 5-Chloro-2-hydroxymuconic semialdehyde. 4-Chlorocatechol + Oxygen <=> 5-Chloro-2-hydroxymuconic semialdehyde (R05406, EC 1.13.11.2). Catalysed by catechol 2,3-dioxygenase: CMN_01686.
  Biuret <=> Urea-1-carboxylate. Biuret + H2O <=> Urea-1-carboxylate + Ammonia (R05563, EC 3.5.1.84). Catalysed by biuret amidohydrolase: CMN_02790.
  L-Allothreonine <=> Glycine. L-Allothreonine <=> Glycine + Acetaldehyde (R06171, EC 4.1.2.48). Catalysed by threonine aldolase: ltaE.
  (R)-Lipoate <=> Lipoyl-AMP. ATP + (R)-Lipoate <=> Diphosphate + Lipoyl-AMP (R07770, EC 6.3.1.20). Catalysed by lipoate---protein ligase: lplA.
  4-Fluoromuconolactone <=> 2-Maleylacetate. 4-Fluoromuconolactone + H2O <=> 2-Maleylacetate + Hydrofluoric acid (R08121, EC 3.1.1.45). Catalysed by carboxymethylenebutenolidase: CMN_01498, CMN_02891.
  1D-chiro-Inositol <=> 1-Keto-D-chiro-inositol. 1D-chiro-Inositol + NAD+ <=> 1-Keto-D-chiro-inositol + NADH + H+ (R09951, EC 1.1.1.369). Catalysed by myo-inositol 2-dehydrogenase / D-chiro-inositol 1-dehydrogenase: CMN_00116, CMN_00124, CMN_00749.
  Linamarin <=> Acetone cyanohydrin. Linamarin + H2O <=> Acetone cyanohydrin + beta-D-Glucose (R10040, EC 3.2.1.21). Catalysed by beta-glucosidase: CMN_00909, bglK; beta-glucosidase: bglJ, bglL.
  (S)-2-Aminobutanoate <=> 2-Oxobutanoate. (S)-2-Aminobutanoate + 2-Oxoglutarate <=> 2-Oxobutanoate + L-Glutamate (R10991, EC 2.6.1.42). Catalysed by branched-chain amino acid aminotransferase: ilvE.
  (R)-Lipoate <=> Enzyme N6-(lipoyl)lysine. ATP + (R)-Lipoate + [Lipoyl-carrier protein]-L-lysine <=> Protein N6-(lipoyl)lysine + AMP + Diphosphate (R11143, EC 6.3.1.20). Catalysed by lipoate---protein ligase: lplA.
  Triacylated phosphatidyl-myo-inositol tetramannoside <=> Triacylated phosphatidyl-myo-inositol pentamannoside. beta-D-Mannosylphosphodecaprenol + Triacylated phosphatidyl-myo-inositol tetramannoside <=> Decaprenol phosphate + Triacylated phosphatidyl-myo-inositol pentamannoside (R11997, EC 2.4.1.-). Catalysed by alpha-1,2-mannosyltransferase: CMN_02299.
  (R)-Lipoate <=> Lipoylprotein. ATP + (R)-Lipoate + Glycine cleavage system H <=> Lipoylprotein + AMP + Diphosphate (R12433, EC 6.3.1.20). Catalysed by lipoate---protein ligase: lplA.
  Dihydrolipoate <=> Dihydrolipoyl-AMP. ATP + Dihydrolipoate <=> Dihydrolipoyl-AMP + Diphosphate (R12434). Catalysed by lipoate---protein ligase: lplA.
  Daidzin <=> Daidzein. Daidzin + H2O <=> Daidzein + beta-D-Glucose (R13051, EC 3.2.1.21). Catalysed by beta-glucosidase: CMN_00909, bglK; beta-glucosidase: bglJ, bglL.
  Acyl-[acyl-carrier protein] + Malonyl-[acyl-carrier protein] <=> 3-Oxoacyl-[acyl-carrier protein] + CO2 + Acyl-carrier protein (R02768, EC 2.3.1.179). Catalysed by 3-oxoacyl-[acyl-carrier-protein] synthase II: fabF.

## Other genes on the map
  atpB (CMN_01133): ATP synthase subunit A [K02108]
  atpF (CMN_01135): ATP synthase subunit B [K02109]
  atpE (CMN_01134): ATP synthase subunit C (Lipid-binding protein) [K02110]
  atpA (CMN_01137): ATP synthase alpha subunit [K02111; EC 7.1.2.2, 7.2.2.1]
  atpD (CMN_01139): ATP synthase beta chain [K02112; EC 7.1.2.2, 7.2.2.1]
  atpH (CMN_01136): ATP synthase delta subunit [K02113]
  atpC (CMN_01140): ATP synthase epsilon chain [K02114]
  atpG (CMN_01138): ATP synthase gamma subunit [K02115]
  ctaD (CMN_01819): cytochrome c oxidase subunit I [K02274; EC 7.1.1.9]
  ctaC (CMN_01820): cytochrome c oxidase subunit II [K02275; EC 7.1.1.9]
  ctaE (CMN_01811): cytochrome C oxidase subunit III [K02276; EC 7.1.1.9]
  nagB (CMN_00328): glucosamine-6-phosphate isomerase [K02564; EC 3.5.99.6]
  ftsI (CMN_01843): Cmm ortholog CMM_1865; Cms ortholog CMS_1367 [K03587; EC 3.4.16.4]
  CMN_02234: NADH dehydrogenase [K03885; EC 1.6.5.9]
  qcrC (CMN_01812): menaquinol-cytochrome c reductase, cytochrome c subunit [K03889; EC 7.1.1.8]
  qcrA (CMN_01813): menaquinol-cytochrome C reductase, iron-sulfur subunit [K03890; EC 7.1.1.8]
  qcrB (CMN_01814): menaquinol-cytochrome c reductase, cytochrome B subunit [K03891; EC 7.1.1.8]
  pbpA (CMN_00018): penicillin-binding protein A [K05364]
  pbpX (CMN_01688): Cmm ortholog CMM_1708; Cms ortholog CMS_1952 [K07258; EC 3.4.16.4]
  pbpE (CMN_00894): D-alanyl-D-alanine carboxypeptidase [K07259; EC 3.4.16.4, 3.4.21.-]
  dacB (CMN_02029): D-Ala-D-Ala carboxypeptidase [K07259; EC 3.4.16.4, 3.4.21.-]
  CMN_02320: mannosyltransferase [K14340; EC 2.4.1.-]
  CMN_00089: thiosulfate dehydrogenase (quinone) large subunit [K16937; EC 1.8.5.2]
  CMN_01818: Cytochrome c oxidase subunit IV [K27109; EC 7.1.1.9]

## Modules complete in this genome
  Valine/isoleucine biosynthesis, pyruvate => valine / 2-oxobutanoate => isoleucine (M00019)
  Serine biosynthesis, glycerate-3P => serine (M00020)
  Cysteine biosynthesis, serine => cysteine (M00021)
  C10-C20 isoprenoid biosynthesis, bacteria (M00364)
  C10-C20 isoprenoid biosynthesis, archaea (M00365)
  Histidine biosynthesis, PRPP => histidine (M00026)
  Ornithine biosynthesis, glutamate => ornithine (M00028)
  De novo purine biosynthesis, PRPP + glutamine => IMP (M00048)
  Adenine ribonucleotide biosynthesis, IMP => ADP,ATP (M00049)
  Guanine ribonucleotide biosynthesis, IMP => GDP,GTP (M00050)
  Pyrimidine ribonucleotide biosynthesis, UMP => UDP/UTP,CDP/CTP (M00052)
  Deoxyribonucleotide biosynthesis, ADP/GDP/CDP/UDP => dATP/dGTP/dCTP/dUTP (M00053)
  beta-Oxidation, acyl-CoA synthesis (M00086)
  Formaldehyde assimilation, ribulose monophosphate pathway (M00345)
  Succinate dehydrogenase, prokaryotes (M00149)
  Citrate cycle, first carbon oxidation, oxaloacetate => 2-oxoglutarate (M00010)
  Citrate cycle, second carbon oxidation, 2-oxoglutarate => oxaloacetate (M00011)
  Glycolysis, core module involving three-carbon compounds (M00002)
  Gluconeogenesis, oxaloacetate => fructose-6P (M00003)
  Pentose phosphate pathway (Pentose phosphate cycle) (M00004)
  PRPP biosynthesis, ribose-5P => PRPP (M00005)
  Pentose phosphate pathway, oxidative phase, glucose-6P => ribulose-5P (M00006)
  Glycolysis (Embden-Meyerhof pathway), glucose => pyruvate (M00001)
  Pantothenate biosynthesis, valine/L-aspartate => pantothenate (M00119)
  Pentose phosphate pathway, non-oxidative phase, fructose-6P => ribose-5P (M00007)
  Citrate cycle (TCA cycle, Krebs cycle) (M00009)
  Proline biosynthesis, glutamate => proline (M00015)
  Lysine biosynthesis, succinyl-DAP pathway, aspartate => lysine (M00016)
  Threonine biosynthesis, aspartate => homoserine => threonine (M00018)
  Coenzyme A biosynthesis, pantothenate => CoA (M00120)
  C5 isoprenoid biosynthesis, non-mevalonate pathway (M00096)
  Cytochrome bc1 complex respiratory unit (M00151)
  Cytochrome c oxidase, prokaryotes (M00155)
  UDP-Glc biosynthesis, Glc => UDP-Glc (M00549)
  Glycine cleavage system (M00621)
  Galactose degradation, Leloir pathway, galactose => alpha-D-glucose-1P (M00632)
  UDP-Gal biosynthesis, Gal => UDP-Gal (M00554)
  Isoleucine biosynthesis, threonine => 2-oxobutanoate => isoleucine (M00570)
  F-type ATPase, prokaryotes and chloroplasts (M00157)
  Phosphate acetyltransferase-acetate kinase pathway, acetyl-CoA => acetate (M00579)
  Leucine biosynthesis, 2-oxoisovalerate => 2-oxoisocaproate (M00432)
  Pyruvate oxidation, pyruvate => acetyl-CoA (M00307)
  Arginine biosynthesis, ornithine => arginine (M00844)
  dTDP-L-Rha biosynthesis, Glc-1P => dTDP-L-Rha (M00793)
  Lipoic acid biosynthesis, plants and bacteria, octanoyl-ACP => dihydrolipoyl-E2/H (M00881)
  Pyrimidine deoxyribonucleotide biosynthesis, UDP => dTTP (M00938)
  Proline degradation, proline => glutamate (M00970)
  Proline metabolism (M00972)
  UDP-GlcNAc biosynthesis, prokaryotes, Fru-6P => UDP-GlcNAc (M00909)
  Pyridoxal phosphate biosynthesis, R5P + glyceraldehyde-3P + glutamine => pyridoxal-P (M00916)
  Thiamine salvage pathway, HMP/HET => TMP (M00899)
  UDP-MurNAc biosynthesis, Fru-6P => UDP-MurNAc (M00995)
  GDP-L-Fuc biosynthesis, GDP-Man => GDP-L-Fuc (M01016)
  Ornithine-ammonia cycle (M00978)
  UDP-Galf biosynthesis, UDP-Glc => UDP-Galf (M01004)
  Methylcitrate cycle (M00982)
  GDP-Man biosynthesis, Fru-6P => GDP-Man (M01000)

## Related pathways
  Glycolysis / Gluconeogenesis; Citrate cycle (TCA cycle); Pentose phosphate pathway; Pentose and glucuronate interconversions; Fructose and mannose metabolism; Galactose metabolism; Ascorbate and aldarate metabolism; Fatty acid biosynthesis; Fatty acid degradation; Ubiquinone and other terpenoid-quinone biosynthesis; Oxidative phosphorylation; Arginine biosynthesis; Purine metabolism; Pyrimidine metabolism; Alanine, aspartate and glutamate metabolism; Glycine, serine and threonine metabolism; Monobactam biosynthesis; Cysteine and methionine metabolism; Valine, leucine and isoleucine degradation; Valine, leucine and isoleucine biosynthesis; Lysine biosynthesis; Lysine degradation; Penicillin and cephalosporin biosynthesis; Arginine and proline metabolism; Carbapenem biosynthesis; Histidine metabolism; Tyrosine metabolism; Phenylalanine metabolism; Chlorocyclohexane and chlorobenzene degradation; Benzoate degradation; Fluorobenzoate degradation; Tryptophan metabolism; Phenylalanine, tyrosine and tryptophan biosynthesis; Novobiocin biosynthesis; beta-Alanine metabolism; Taurine and hypotaurine metabolism; Selenocompound metabolism; Cyanoamino acid metabolism; D-Amino acid metabolism; Glutathione metabolism; Starch and sucrose metabolism; Other glycan degradation; Other types of O-glycan biosynthesis; Mannose type O-glycan biosynthesis; Amino sugar and nucleotide sugar metabolism; Streptomycin biosynthesis; Polyketide sugar unit biosynthesis; Acarbose and validamycin biosynthesis; Lipopolysaccharide biosynthesis; O-Antigen nucleotide sugar biosynthesis; O-Antigen repeat unit biosynthesis; Exopolysaccharide biosynthesis; Peptidoglycan biosynthesis; Teichoic acid biosynthesis; Glycerolipid metabolism; Inositol phosphate metabolism; Glycerophospholipid metabolism; alpha-Linolenic acid metabolism; Sphingolipid metabolism; Pyruvate metabolism; Xylene degradation; Toluene degradation; Chloroalkane and chloroalkene degradation; Glyoxylate and dicarboxylate metabolism; Nitrotoluene degradation; Propanoate metabolism; Styrene degradation; Butanoate metabolism; C5-Branched dibasic acid metabolism; One carbon pool by folate; Methane metabolism; Carbon fixation by Calvin cycle; Other carbon fixation pathways; Thiamine metabolism; Riboflavin metabolism; Vitamin B6 metabolism; Nicotinate and nicotinamide metabolism; Pantothenate and CoA biosynthesis; Biotin metabolism; Lipoic acid metabolism; Folate biosynthesis; Atrazine degradation; Porphyrin metabolism; Terpenoid backbone biosynthesis; Pinene, camphor and geraniol degradation; Nitrogen metabolism; Sulfur metabolism; Degradation of flavonoids; Biosynthesis of various plant secondary metabolites; Biosynthesis of unsaturated fatty acids; Biosynthesis of siderophore group nonribosomal peptides
